Phenylalanine metabolism in Francisella tularensis subsp. novicida PA10-7858
Subsystem of 1386968.3 (emmamglass/PATHGENN), a genome-scale metabolic model of Francisella tularensis subsp. novicida PA10-7858. It holds 9 reactions and 14 genes.
The model file names no subsystems; reactions are grouped by the subsystem or pathway that their identifiers have in BiGG, VMH, KEGG or MetaCyc, so a group may be only a fragment of its pathway.
Identifiers like frt:F7308_1931 are KEGG genes, often of other species, which seem to stand in for this genome's matching genes.

1. Caffeoyl-CoA O-methyltransferase, EC 2.1.1.104
   Caffeoyl-CoA + S-Adenosyl-L-methionine <=> Feruloyl-CoA + S-Adenosyl-homocysteine + H+  (cytosol)
   Genes: frt:F7308_1931 or ftt:FTV_0579

2. Phenylacetyl-Coa:Oxygen Oxidoreductase (1,2-Epoxidizing), EC 1.14.13.149
   Phenylacetyl-CoA + NADPH + O2 + H+ => 2-(1,2-Epoxy-1,2-dihydrophenyl)acetyl-CoA + H2O + NADP  (cytosol)
   Genes: bcoh:BC6307_11075

3. Phenylglyoxylate:Nad+ Oxidoreductase (Coa Benzoylating), EC 1.2.1.58
   Benzoylformate + NAD + CoA <=> Benzoyl-CoA + NADH + CO2  (cytosol)
   Genes: tak:Tharo_1291

4. Phenylalanine Transaminase, EC 2.6.1.1, 2.6.1.5, 2.6.1.57
   Phenylpyruvate + L-Glutamate <=> 2-Oxoglutarate + L-Phenylalanine  (cytosol)
   Genes: ftn:FTN_0410 or mdv:C5Q96_00430 or ftn:FTN_1725 or ftn:FTN_1146

5. L-Phenylalanine:Oxygen Oxidoreductase (Decarboxylating), EC 1.11.1.21, 1.11.1.7, 1.13.12.9
   L-Phenylalanine + O2 => H2O + CO2 + 2-Phenylacetamide  (cytosol)
   Genes: ftd:AS84_42

6. 2-phenylacetamide amidohydrolase, EC 3.5.1.4
   H+ + 2-Phenylacetamide + H2O <=> PACT + NH3  (cytosol)
   Genes: lagg:B0E33_10030 or vei:Veis_0353

7. N-Benzoylglycine amidohydrolase, EC 3.5.1.32
   Hippurate + H2O <=> Glycine + Benzoate  (cytosol)
   Genes: bapi:BBC0122_000750

8. 2,3-Dehydroadipyl-Coa Hydratase, EC 4.2.1.17
   (3S)-3-Hydroxyadipyl-CoA <=> 5-Carboxy-2-pentenoyl-CoA + H2O  (cytosol)
   Genes: dex:HWD60_13890

9. Succinyl-CoA:acetyl-CoA C-acyltransferase, EC 2.3.1.-, 2.3.1.16, 2.3.1.174
   Acetyl-CoA + Succinyl-CoA <=> 3-Oxoadipyl-CoA + CoA  (cytosol)
   Genes: ftd:AS84_1066

Genes: lagg:B0E33_10030, vei:Veis_0353, frt:F7308_1931, ftt:FTV_0579, ftd:AS84_42, bcoh:BC6307_11075, tak:Tharo_1291, ftn:FTN_0410, mdv:C5Q96_00430, ftn:FTN_1725, ftn:FTN_1146, bapi:BBC0122_000750, dex:HWD60_13890, ftd:AS84_1066